Fatty Acid Degradation in Saccharomyces cerevisiae S288C
Subsystem of Sc_iND750 (matthiaskoenig/cyfluxviz-toolbox), a genome-scale metabolic model of Saccharomyces cerevisiae S288C. It holds 35 reactions and 3 genes.

1. acetyl CoA C acetyltransferase octanoyl CoA peroxisomal, EC 2.3.1.16
   3 Oxodecanoyl CoA + CoA → Acetyl CoA + Octanoyl CoA n C80CoA  (peroxisome)
   Genes: POT1 [YIL160C]

2. fatty acid oxidation octanoyl CoA peroxisomal
   3 CoA + 3 H2O + 3 NAD+ + 3 O2 + Octanoyl CoA n C80CoA → 4 Acetyl CoA + 3 H + 3 Hydrogen peroxide + 3 Nicotinamide adenine dinucleotide reduced  (peroxisome)

3. acetyl CoA C acyltransferase decanoyl CoA peroxisomal, EC 2.3.1.16
   3 Oxododecanoyl CoA + CoA → Acetyl CoA + Decanoyl CoA n C100CoA  (peroxisome)
   Genes: POT1 [YIL160C]

4. acyl CoA oxidase decanoyl CoA peroxisomal, EC 1.3.3.6
   Decanoyl CoA n C100CoA + O2 → trans Dec 2 enoyl CoA + Hydrogen peroxide  (peroxisome)
   Genes: POX1 [YGL205W]

5. 3 hydroxyacyl CoA dehydratase 3 hydroxydecanoyl CoA peroxisomal, EC 4.2.1.17
   S 3 Hydroxydecanoyl CoA ⇌ trans Dec 2 enoyl CoA + H2O  (peroxisome)
   Genes: FOX2 [YKR009C]

6. acetyl CoA C acetyltransferase dodecanoyl peroxisomal, EC 2.3.1.16
   3 Oxotetradecanoyl CoA + CoA → Acetyl CoA + Dodecanoyl CoA n C120CoA  (peroxisome)
   Genes: POT1 [YIL160C]

7. acyl CoA oxidase dodecanoyl CoA peroxisomal, EC 1.3.3.6
   Dodecanoyl CoA n C120CoA + O2 → trans Dodec 2 enoyl CoA + Hydrogen peroxide  (peroxisome)
   Genes: POX1 [YGL205W]

8. 3 hydroxyacyl CoA dehydratase 3 hydroxydodecanoyl CoA peroxisomal, EC 4.2.1.17
   S 3 Hydroxydodecanoyl CoA ⇌ trans Dodec 2 enoyl CoA + H2O  (peroxisome)
   Genes: FOX2 [YKR009C]

9. acetyl CoA acyltransferase tetradecanoyl CoA peroxisomal, EC 2.3.1.16
   3 Oxohexadecanoyl CoA + CoA → Acetyl CoA + Tetradecanoyl CoA n C140CoA  (peroxisome)
   Genes: POT1 [YIL160C]

10. acyl CpA oxidase tetradecanoyl CoA peroxisomal, EC 1.3.3.6
   O2 + Tetradecanoyl CoA n C140CoA → Hydrogen peroxide + trans Tetradec 2 enoyl CoA  (peroxisome)
   Genes: POX1 [YGL205W]

11. 3 hydroxyacyl CoA dehydratase 3 hydroxytetradecanoyl CoA peroxisomal, EC 4.2.1.17
   S 3 Hydroxytetradecanoyl CoA ⇌ H2O + trans Tetradec 2 enoyl CoA  (peroxisome)
   Genes: FOX2 [YKR009C]

12. acetyl CoA acyltransferase hexadecanoyl CoA peroxisomal, EC 2.3.1.16
   3 Oxooctadecanoyl CoA + CoA → Acetyl CoA + Palmitoyl CoA n C160CoA  (peroxisome)
   Genes: POT1 [YIL160C]

13. acyl CoA oxidase hexadecanoyl CoA peroxisomal, EC 1.3.3.6
   O2 + Palmitoyl CoA n C160CoA → Hydrogen peroxide + trans Hexadec 2 enoyl CoA  (peroxisome)
   Genes: POX1 [YGL205W]

14. 3 hydroxyacyl CoA dehydratase 3 hydroxyhexadecanoyl CoA peroxisomal, EC 4.2.1.17
   S 3 Hydroxyhexadecanoyl CoA ⇌ H2O + trans Hexadec 2 enoyl CoA  (peroxisome)
   Genes: FOX2 [YKR009C]

15. acyl CoA oxidase hexacanoyl CoA peroxisomal, EC 1.3.3.6
   Hexacosanoyl CoA n C260CoA + O2 → Hydrogen peroxide + trans Hexacos 2 enoyl CoA  (peroxisome)
   Genes: POX1 [YGL205W]

16. 3 hydroxyacyl CoA dehydratase 3 hydroxyhexacosyl CoA peroxisomal, EC 4.2.1.17
   H2O + trans Hexacos 2 enoyl CoA ⇌ S 3 Hydroxyhexacosyl CoA  (peroxisome)
   Genes: FOX2 [YKR009C]

17. 3 hydroxyacyl CoA dehydrogenase 3 oxohexacosyl CoA peroxisomal, EC 1.1.1.35
   S 3 Hydroxyhexacosyl CoA + NAD+ ⇌ 3 Oxohexacosyl CoA + H + Nicotinamide adenine dinucleotide reduced  (peroxisome)
   Genes: FOX2 [YKR009C]

18. acetyl CoA acyltransferase tetracosanoyl CoA peroxisomal, EC 2.3.1.16
   3 Oxohexacosyl CoA + CoA → Acetyl CoA + tetracosanoyl CoA n C240CoA  (peroxisome)
   Genes: POT1 [YIL160C]

19. fatty acid oxidation tetradecansoyl CoA peroxisomal
   3 CoA + 3 H2O + 3 NAD+ + 3 O2 + tetracosanoyl CoA n C240CoA → 3 Acetyl CoA + 3 H + 3 Hydrogen peroxide + 3 Nicotinamide adenine dinucleotide reduced + Stearoyl CoA n C180CoA  (peroxisome)

20. acyl CoA oxidase octadecanoyl CoA peroxisomal, EC 1.3.3.6
   O2 + Stearoyl CoA n C180CoA → Hydrogen peroxide + trans Octadec 2 enoyl CoA  (peroxisome)
   Genes: POX1 [YGL205W]

21. 3 hydroxyacyl CoA dehydratase 3 hydroxyoctadecanoyl CoA peroxisomal, EC 4.2.1.17
   S 3 Hydroxyoctadecanoyl CoA ⇌ H2O + trans Octadec 2 enoyl CoA  (peroxisome)
   Genes: FOX2 [YKR009C]

22. fatty acid oxidation
   6 CoA + 6 H2O + 6 NAD+ + Nicotinamide adenine dinucleotide phosphate reduced + 6 O2 + Tetradecenoyl CoA n C141CoA → 7 Acetyl CoA + 5 H + 6 Hydrogen peroxide + 6 Nicotinamide adenine dinucleotide reduced + NADP+  (peroxisome)

23. Fatty acid oxidation
   6 CoA + 6 H2O + 6 NAD+ + 5 O2 + Tetradecenoyl CoA n C141CoA → 7 Acetyl CoA + 6 H + 5 Hydrogen peroxide + 6 Nicotinamide adenine dinucleotide reduced  (peroxisome)

24. Fatty acid oxidation
   7 CoA + 7 H2O + Hexadecenoyl CoA n C161CoA + 7 NAD+ + Nicotinamide adenine dinucleotide phosphate reduced + 7 O2 → 8 Acetyl CoA + 6 H + 7 Hydrogen peroxide + 7 Nicotinamide adenine dinucleotide reduced + NADP+  (peroxisome)

25. Fatty acid oxidation
   7 CoA + 7 H2O + Hexadecenoyl CoA n C161CoA + 7 NAD+ + 6 O2 → 8 Acetyl CoA + 7 H + 6 Hydrogen peroxide + 7 Nicotinamide adenine dinucleotide reduced  (peroxisome)

26. Fatty acid oxidation
   8 CoA + 8 H2O + 8 NAD+ + Nicotinamide adenine dinucleotide phosphate reduced + 8 O2 + Octadecenoyl CoA n C181CoA → 9 Acetyl CoA + 7 H + 8 Hydrogen peroxide + 8 Nicotinamide adenine dinucleotide reduced + NADP+  (peroxisome)

27. Fatty acid oxidation
   8 CoA + 8 H2O + 8 NAD+ + 7 O2 + Octadecenoyl CoA n C181CoA → 9 Acetyl CoA + 8 H + 7 Hydrogen peroxide + 8 Nicotinamide adenine dinucleotide reduced  (peroxisome)

28. Fatty acid oxidation
   8 CoA + 8 H2O + 8 NAD+ + 2 Nicotinamide adenine dinucleotide phosphate reduced + 8 O2 + Octadecynoyl CoA n C182CoA → 9 Acetyl CoA + 6 H + 8 Hydrogen peroxide + 8 Nicotinamide adenine dinucleotide reduced + 2 NADP+  (peroxisome)

29. Fatty acid oxidation
   8 CoA + 8 H2O + 8 NAD+ + Nicotinamide adenine dinucleotide phosphate reduced + 7 O2 + Octadecynoyl CoA n C182CoA → 9 Acetyl CoA + 7 H + 7 Hydrogen peroxide + 8 Nicotinamide adenine dinucleotide reduced + NADP+  (peroxisome)

30. Fatty acid oxidation
   8 CoA + 8 H2O + 8 NAD+ + 6 O2 + Octadecynoyl CoA n C182CoA → 9 Acetyl CoA + 8 H + 6 Hydrogen peroxide + 8 Nicotinamide adenine dinucleotide reduced  (peroxisome)

31. 3 hydroxyacyl CoA dehydrogenase 3 oxodecanoyl CoA peroxisomal, EC 1.1.1.35
   3 Oxodecanoyl CoA + H + Nicotinamide adenine dinucleotide reduced ⇌ S 3 Hydroxydecanoyl CoA + NAD+  (peroxisome)
   Genes: FOX2 [YKR009C]

32. 3 hydroxyacyl CoA dehydrogenase 3 oxodecanoyl CoA peroxisomal, EC 1.1.1.35
   3 Oxododecanoyl CoA + H + Nicotinamide adenine dinucleotide reduced ⇌ S 3 Hydroxydodecanoyl CoA + NAD+  (peroxisome)
   Genes: FOX2 [YKR009C]

33. 3 Hydroxyacyl CoA dehydrogenase 3 oxotetradecanoyl CoA peroxisomal, EC 1.1.1.35
   3 Oxotetradecanoyl CoA + H + Nicotinamide adenine dinucleotide reduced ⇌ S 3 Hydroxytetradecanoyl CoA + NAD+  (peroxisome)
   Genes: FOX2 [YKR009C]

34. 3 hydroxyacyl CoA dehydrogenase 3 oxohexadecanoyl CoA peroxisomal, EC 1.1.1.35
   3 Oxohexadecanoyl CoA + H + Nicotinamide adenine dinucleotide reduced ⇌ S 3 Hydroxyhexadecanoyl CoA + NAD+  (peroxisome)
   Genes: FOX2 [YKR009C]

35. 3 hydroxyacyl CoA dehydrogenase 3 oxooctadecanoyl CoA peroxisomal, EC 1.1.1.35
   3 Oxooctadecanoyl CoA + H + Nicotinamide adenine dinucleotide reduced ⇌ S 3 Hydroxyoctadecanoyl CoA + NAD+  (peroxisome)
   Genes: FOX2 [YKR009C]